Acarbose and validamycin biosynthesis - Enterobacter sp. YSU
KEGG pathway enty00525
Organism: Enterobacter sp. YSU (Prokaryotes > Bacteria > Enterobacteria > Enterobacter)
The steps and any description are KEGG's general ones. This genome's genes are matched to them by orthology.
Only part of this genome's gene assignments is listed here.
Class: Metabolism > Biosynthesis of other secondary metabolites

Reactions:
- D-Glucose 1-phosphate => dTDP-glucose. dTTP + D-Glucose 1-phosphate <=> Diphosphate + dTDP-glucose (R02328, EC 2.7.7.24). Catalysed by glucose-1-phosphate thymidylyltransferase: rfbA (H2Z33_16800).
- dTDP-glucose => dTDP-4-oxo-6-deoxy-D-glucose. dTDP-glucose <=> dTDP-4-oxo-6-deoxy-D-glucose + H2O (R06513, EC 4.2.1.46). Catalysed by dTDP-glucose 4,6-dehydratase: rfbB (H2Z33_16795).
